AGORA2 Bacteroides cellulosilyticus WH2: Glyoxylate and dicarboxylate metabolism
Organism: Bacteroides cellulosilyticus WH2
5 reactions and 6 genes.

- glyoxylate + H+ + NADH -> glycolate + NAD+ in the cytosol. Glycolate dehydrogenase (NAD) (EC 1.1.1.26), encoded by BWH2_RS0123765 and BWH2_RS0123765. MetaNetX MNXR2759.
- glyoxylate + H+ + NADPH -> glycolate + NADP+ in the cytosol. Glycolate Dehydrogenase (NADP) (EC 1.1.1.79), encoded by BWH2_RS0123765 and BWH2_RS0123765. Rhea 10995; KEGG R00465; MetaNetX MNXR100332.
- 3-hydroxypyruvate <-> 2-Hydroxy-3-oxopropanoate in the cytosol. hydroxypyruvate isomerase (EC 5.3.1.22), encoded by BWH2_RS0100930. MetaNetX MNXR3014.
- H+ + (S)-lactaldehyde + NADH <-> (S)-propane-1,2-diol + NAD+ in the cytosol. lacaldehyde reductase (S-propane-1,2-diol forming) (EC 1.1.1.77), encoded by BWH2_RS0115585. Rhea 15936; KEGG R02258; MetaNetX MNXR95714.
- 2-phosphonatoglycolate(3-) + H2O -> glycolate + phosphate in the cytosol. Phosphoglycolate Phosphatase (EC 3.1.3.18), encoded by BWH2_RS0122330 or BWH2_RS0109720 or BWH2_RS0111485. MetaNetX MNXR4193.